One subsystem of 55565.562 (emmamglass/ProbioticsAndWomensHealth), a genome-scale metabolic model of Actinomyces graevenitzii: 4 reactions and 7 genes.
The model file names no subsystems; reactions are grouped by the subsystem or pathway that their identifiers have in BiGG, VMH, KEGG or MetaCyc, so a group may be only a fragment of its pathway.
Gene identifiers with a prefix, such as baci:B1NLA3E_08120, appear to be sequence matches in KEGG and can belong to other species.

1. 5-amino-6-(5-phosphoribitylamino)uracil phosphatase, EC 3.1.3.-, 3.1.3.104
   5-Amino-6--5-phosphoribitylaminouracil + H2O => 4--1-D-Ribitylamino-5-aminouracil + Phosphate  (cytosol)
   Genes: baci:B1NLA3E_08120 or rter:IDM49_00360 or ebm:SG0102_09960 or erm:EYR00_04730 or bly:A2T55_15800

2. ATP:riboflavin 5'-phosphotransferase, EC 2.7.1.26
   Riboflavin + ATP <=> FMN + ADP  (cytosol)
   Genes: sbr:SY1_23010 or acto:C3V41_04870

3. ATP:FMN adenylyltransferase, EC 2.7.7.2
   ATP + FMN => FAD + PPi  (cytosol)
   Genes: sbr:SY1_23010 or acto:C3V41_04870

4. Fmn Hydrolase, EC 3.1.3.-, 3.1.3.102, 3.1.3.2
   H2O + FMN => Phosphate + H+ + Riboflavin  (cytosol)
   Genes: ebm:SG0102_09960 or erm:EYR00_04730

Subsystem: Riboflavin metabolism